A KEGG organism pathway
Organism: Borreliella carolinensis (Prokaryotes > Bacteria > Spirochaetota > Borreliella)
Genes are placed on KEGG's reference pathway by orthology. The organism may not use every step.

Reaction sequence 1
Step 1: UMP <=> UDP. ATP + UMP <=> ADP + UDP (R00158, EC 2.7.4.22). Catalysed by uridylate kinase: pyrH (QIA18_03145).
Step 2: UDP <=> UTP. ATP + UDP <=> ADP + UTP (R00156, EC 2.7.4.6). Catalysed by nucleoside-diphosphate kinase: QIA18_02630.
Step 3: UTP => CTP. ATP + UTP + Ammonia <=> ADP + Orthophosphate + CTP (R00571, EC 6.3.4.2). Catalysed by CTP synthase: pyrG (QIA18_03165). Alternatively: ATP + UTP + L-Glutamine + H2O <=> ADP + Orthophosphate + CTP + L-Glutamate (R00573, EC 6.3.4.2). Catalysed by CTP synthase: pyrG.
Step 4: CTP <=> CDP. ATP + CDP <=> ADP + CTP (R00570, EC 2.7.4.6). Catalysed by nucleoside-diphosphate kinase: QIA18_02630.

Reaction sequence 2
Step 1: Pantothenate => D-4'-Phosphopantothenate. ATP + Pantothenate <=> ADP + D-4'-Phosphopantothenate (R03018, EC 2.7.1.33). Catalysed by type III pantothenate kinase: QIA18_02915.
Step 2: D-4'-Phosphopantothenate => (R)-4'-Phosphopantothenoyl-L-cysteine. CTP + D-4'-Phosphopantothenate + L-Cysteine <=> CMP + Diphosphate + (R)-4'-Phosphopantothenoyl-L-cysteine (R04231, EC 6.3.2.5). Catalysed by phosphopantothenoylcysteine decarboxylase / phosphopantothenate---cysteine ligase: coaBC (QIA18_04400).
Step 3: (R)-4'-Phosphopantothenoyl-L-cysteine => Pantetheine 4'-phosphate. (R)-4'-Phosphopantothenoyl-L-cysteine <=> Pantetheine 4'-phosphate + CO2 (R03269, EC 4.1.1.36). Catalysed by phosphopantothenoylcysteine decarboxylase / phosphopantothenate---cysteine ligase: coaBC.
Step 4: Pantetheine 4'-phosphate => Dephospho-CoA. ATP + Pantetheine 4'-phosphate <=> Diphosphate + Dephospho-CoA (R03035, EC 2.7.7.3). Catalysed by pantetheine-phosphate adenylyltransferase: coaD (QIA18_03830).
Step 5: Dephospho-CoA => CoA. ATP + Dephospho-CoA <=> ADP + CoA (R00130, EC 2.7.1.24). Catalysed by dephospho-CoA kinase: coaE (QIA18_03020).

Reaction sequence 3 (genes listed for only part of it)
Step 1: Tetrahydrofolate => 5,10-Methylenetetrahydrofolate. 5,10-Methylenetetrahydrofolate + Glycine + H2O <=> Tetrahydrofolate + L-Serine (R00945, EC 2.1.2.1). Catalysed by glycine hydroxymethyltransferase: glyA (QIA18_03295).
Step 2: 5,10-Methylenetetrahydrofolate <=> 5,10-Methenyltetrahydrofolate. 5,10-Methylenetetrahydrofolate + NADP+ <=> 5,10-Methenyltetrahydrofolate + NADPH (R01220, EC 1.5.1.5). Catalysed by methylenetetrahydrofolate dehydrogenase (NADP+) / methenyltetrahydrofolate cyclohydrolase: QIA18_00445.
Step 3: 5,10-Methenyltetrahydrofolate <=> 10-Formyltetrahydrofolate. 5,10-Methenyltetrahydrofolate + H2O <=> 10-Formyltetrahydrofolate + H+ (R01655, EC 3.5.4.9). Catalysed by methylenetetrahydrofolate dehydrogenase (NADP+) / methenyltetrahydrofolate cyclohydrolase: QIA18_00445.
Step 4: 10-Formyltetrahydrofolate => Tetrahydrofolate. Reaction R00943. No gene is listed for this step.

Reaction sequence 4 (genes listed for only part of it)
Step 1: IMP => N6-(1,2-Dicarboxyethyl)-AMP. Reaction R01135. No gene is listed for this step.
Step 2: N6-(1,2-Dicarboxyethyl)-AMP => AMP. Reaction R01083. No gene is listed for this step.
Step 3: AMP => ADP. ATP + AMP <=> 2 ADP (R00127, EC 2.7.4.3). Catalysed by adenylate kinase: QIA18_02360.
Step 4: ADP => ATP. ATP + NDP <=> ADP + Nucleoside triphosphate (R00331, EC 2.7.4.6). Catalysed by nucleoside-diphosphate kinase: QIA18_02630.

Further reactions
* L-Glutamate => L-Glutamyl-tRNA(Glu). tRNA(Glu) + L-Glutamate + ATP <=> L-Glutamyl-tRNA(Glu) + Diphosphate + AMP (R05578, EC 6.1.1.17). Catalysed by glutamyl-tRNA synthetase: gltX (QIA18_02130).
* Nicotinate D-ribonucleotide => Deamino-NAD+. ATP + Nicotinate D-ribonucleotide <=> Diphosphate + Deamino-NAD+ (R03005, EC 2.7.7.18). Catalysed by nicotinate-nucleotide adenylyltransferase: nadD (QIA18_04245).
* Deamino-NAD+ => NAD+. ATP + Deamino-NAD+ + L-Glutamine + H2O <=> AMP + Diphosphate + NAD+ + L-Glutamate (R00257, EC 6.3.5.1). Catalysed by NAD+ synthase (glutamine-hydrolysing): nadE (QIA18_02900).
* D-Fructose 6-phosphate => D-Mannose 6-phosphate. D-Mannose 6-phosphate <=> D-Fructose 6-phosphate (R00772, EC 5.3.1.8). Catalysed by mannose-6-phosphate isomerase: manA (QIA18_02315).
* D-Glucose 1-phosphate => UDP-glucose. UTP + D-Glucose 1-phosphate <=> Diphosphate + UDP-glucose (R00289, EC 2.7.7.9). Catalysed by UTP--glucose-1-phosphate uridylyltransferase: QIA18_00330, QIA18_01335.
* NAD+ => NADP+. ATP + NAD+ <=> ADP + NADP+ (R00104, EC 2.7.1.23). Catalysed by NAD+ kinase: QIA18_01850.
* UDP-glucuronate <=> UDP-D-galacturonate (R01385, EC 5.1.3.6). Catalysed by UDP-glucuronate 4-epimerase: QIA18_02510.
* Pyridoxal <=> Pyridoxal phosphate. ATP + Pyridoxal <=> ADP + Pyridoxal phosphate (R00174, EC 2.7.1.35). Catalysed by pyridoxine kinase: QIA18_04170.
* L-Methionine => S-Adenosyl-L-methionine. Orthophosphate + Diphosphate + S-Adenosyl-L-methionine <=> ATP + L-Methionine + H2O (R00177, EC 2.5.1.6). Catalysed by S-adenosylmethionine synthetase: metK (QIA18_02150).
* Nicotinamide => Nicotinate. Nicotinamide + H2O <=> Nicotinate + Ammonia (R01268, EC 3.5.1.19). Catalysed by nicotinamidase/pyrazinamidase: QIA18_06305.
* Nicotinate => Nicotinate D-ribonucleotide. Nicotinate D-ribonucleotide + Diphosphate + ADP + Orthophosphate <=> Nicotinate + 5-Phospho-alpha-D-ribose 1-diphosphate + ATP + H2O + H+ (R01724, EC 6.3.4.21). Catalysed by nicotinate phosphoribosyltransferase: QIA18_03500.
* Pyridoxine <=> Pyridoxine phosphate. ATP + Pyridoxine <=> ADP + Pyridoxine phosphate (R01909, EC 2.7.1.35). Catalysed by pyridoxine kinase: QIA18_04170.
* L-Cysteine => [Enzyme]-S-sulfanylcysteine. [Enzyme]-cysteine + L-Cysteine <=> [Enzyme]-S-sulfanylcysteine + L-Alanine (R07460, EC 2.8.1.7). Catalysed by cysteine desulfurase: QIA18_00725.

The pathway described above: Biosynthesis of cofactors - Borreliella carolinensis
KEGG pathway bcaz01240
Class: Pathway map

Modules complete in this genome
* Pyrimidine ribonucleotide biosynthesis, UMP => UDP/UTP,CDP/CTP (M00052)
* Coenzyme A biosynthesis, pantothenate => CoA (M00120)
